galactolipid synthesis, eukaryotic pathway in Arabidopsis thaliana
Subsystem of Model Exported from COBRA Toolbox (emilpaulitz/PCM), a genome-scale metabolic model of Arabidopsis thaliana. It holds 10 reactions and 3 genes.

1. monogalactosyldiacylglycerol synthase, EC 2.4.1.46
   UDP-alpha-D-galactose [chloroplast] + [GL0201] DG(16:0/18:2(9Z,12Z)), eukaryotic [chloroplastMembrane] => Uridine diphosphate [chloroplast] + H+, proton [chloroplast] + [GL0501] MGDG(16:0/18:2(9Z,12Z)), eukaryotic [chloroplastMembrane]
   Genes: lcl_NC_035441.2_prot_XP_021981183.1_539
   Evidence: PMID 11553816

2. sn-2 acyl-lipid omega-3 desaturase, chloroplastic, EC 1.14.19.35
   O2, oxygen [chloroplast] + 2 H+, proton [chloroplast] + 2 Reduced ferredoxin [chloroplast] + [GL0501] MGDG(16:0/18:2(9Z,12Z)), eukaryotic [chloroplastMembrane] => 2 H2O, water [chloroplast] + 2 Oxidized ferredoxin [chloroplast] + [GL0501] MGDG(16:0/18:3(9Z,12Z,15Z)), eukaryotic [chloroplastMembrane]
   Genes: lcl_NC_035440.2_prot_XP_021977282.1_1558 or lcl_NC_035442.2_prot_XP_035834887.1_1188
   Evidence: PMID 15545277

3. sn-2 acyl-lipid omega-3 desaturase, chloroplastic, EC 1.14.19.35
   O2, oxygen [chloroplast] + 2 H+, proton [chloroplast] + 2 Reduced ferredoxin [chloroplast] + [GL0501] MGDG(18:2(9Z,12Z)/18:2(9Z,12Z)) [chloroplastMembrane] => 2 H2O, water [chloroplast] + 2 Oxidized ferredoxin [chloroplast] + [GL0501] MGDG(18:2(9Z,12Z)_18:3(9Z,12Z,15Z)) [chloroplastMembrane]
   Genes: lcl_NC_035440.2_prot_XP_021977282.1_1558 or lcl_NC_035442.2_prot_XP_035834887.1_1188
   Evidence: PMID 15545277

4. sn-2 acyl-lipid omega-3 desaturase, chloroplastic, EC 1.14.19.35
   O2, oxygen [chloroplast] + 2 H+, proton [chloroplast] + 2 Reduced ferredoxin [chloroplast] + [GL0501] MGDG(18:2(9Z,12Z)_18:3(9Z,12Z,15Z)) [chloroplastMembrane] => 2 H2O, water [chloroplast] + 2 Oxidized ferredoxin [chloroplast] + [GL0501] MGDG(18:3(9Z,12Z,15Z)/18:3(9Z,12Z,15Z)) [chloroplastMembrane]
   Genes: lcl_NC_035440.2_prot_XP_021977282.1_1558 or lcl_NC_035442.2_prot_XP_035834887.1_1188
   Evidence: PMID 15545277

5. sn-2 acyl-lipid omega-3 desaturase, chloroplastic, EC 1.14.19.35
   O2, oxygen [chloroplast] + 2 H+, proton [chloroplast] + 2 Reduced ferredoxin [chloroplast] + [GL0501] DGDG(16:0/18:2(9Z,12Z)), eukaryotic [chloroplastMembrane] => 2 H2O, water [chloroplast] + 2 Oxidized ferredoxin [chloroplast] + [GL0501] DGDG(16:0/18:3(9Z,12Z,15Z)), eukaryotic [chloroplastMembrane]
   Genes: lcl_NC_035440.2_prot_XP_021977282.1_1558 or lcl_NC_035442.2_prot_XP_035834887.1_1188
   Evidence: PMID 15545277

6. sn-2 acyl-lipid omega-3 desaturase, chloroplastic, EC 1.14.19.35
   O2, oxygen [chloroplast] + 2 H+, proton [chloroplast] + 2 Reduced ferredoxin [chloroplast] + [GL0501] DGDG(18:2(9Z,12Z)/18:2(9Z,12Z)) [chloroplastMembrane] => 2 H2O, water [chloroplast] + 2 Oxidized ferredoxin [chloroplast] + [GL0501] DGDG(18:2(9Z,12Z)_18:3(9Z,12Z,15Z)) [chloroplastMembrane]
   Genes: lcl_NC_035440.2_prot_XP_021977282.1_1558 or lcl_NC_035442.2_prot_XP_035834887.1_1188
   Evidence: PMID 15545277

7. sn-2 acyl-lipid omega-3 desaturase, chloroplastic, EC 1.14.19.35
   O2, oxygen [chloroplast] + 2 H+, proton [chloroplast] + 2 Reduced ferredoxin [chloroplast] + [GL0501] DGDG(18:2(9Z,12Z)_18:3(9Z,12Z,15Z)) [chloroplastMembrane] => 2 H2O, water [chloroplast] + 2 Oxidized ferredoxin [chloroplast] + [GL0501] DGDG(18:3(9Z,12Z,15Z)/18:3(9Z,12Z,15Z)) [chloroplastMembrane]
   Genes: lcl_NC_035440.2_prot_XP_021977282.1_1558 or lcl_NC_035442.2_prot_XP_035834887.1_1188
   Evidence: PMID 15545277

8. digalactosyldiacylglycerol synthase, EC 2.4.1.241
   UDP-alpha-D-galactose [chloroplast] + [GL0501] MGDG(16:0/18:2(9Z,12Z)), eukaryotic [chloroplastMembrane] => Uridine diphosphate [chloroplast] + H+, proton [chloroplast] + [GL0501] DGDG(16:0/18:2(9Z,12Z)), eukaryotic [chloroplastMembrane]

9. monogalactosyldiacylglycerol synthase, EC 2.4.1.46
   UDP-alpha-D-galactose [chloroplast] + [GL0201] DG(18:2(9Z,12Z)/18:2(9Z,12Z)) [chloroplastMembrane] => Uridine diphosphate [chloroplast] + H+, proton [chloroplast] + [GL0501] MGDG(18:2(9Z,12Z)/18:2(9Z,12Z)) [chloroplastMembrane]
   Genes: lcl_NC_035441.2_prot_XP_021981183.1_539
   Evidence: PMID 11553816

10. monogalactosyldiacylglycerol synthase, EC 2.4.1.46
   UDP-alpha-D-galactose [chloroplast] + [GL0201] DG(18:1(9Z)_18:2(9Z,12Z)) [chloroplastMembrane] => Uridine diphosphate [chloroplast] + H+, proton [chloroplast] + [GL0501] MGDG(18:1(9Z)/18:2(9Z,12Z)) [chloroplastMembrane]
   Genes: lcl_NC_035441.2_prot_XP_021981183.1_539
   Evidence: PMID 11553816